One subsystem of panLactobacillus_jensenii (korem-lab/pymgpipe), a genome-scale metabolic model of an organism or community that the file does not name: 8 reactions.

1. 3 hydroxyisobutyrate dehydrogenase
   3-hydroxy-2-methylpropanoate + NAD+ -> 2-methyl-3-oxopropanoate + H+ + NADH  (cytosol)

2. Isoleucine Transaminase, EC 2.6.1.42
   2-Oxoglutarate + L-isoleucine <-> 3-methyl-2-oxopentanoate + L-glutamate  (cytosol)

3. 2-oxoisovalerate dehydrogenase (acylating; 3-methyl-2-oxopentanoate), EC 1.2.1, 1.2.1.25
   3-methyl-2-oxopentanoate + CoA + NAD+ -> 2-methylbutanoyl-CoA(4-) + CO2 + NADH  (cytosol)

4. Leucine Transaminase, EC 2.6.1.42, 2.6.1.6, 2.6.1.67
   2-Oxoglutarate + L-leucine <-> 4-methyl-2-oxopentanoate + L-glutamate  (cytosol)

5. 2-oxoisovalerate dehydrogenase (acylating; 4-methyl-2-oxopentaoate), EC 1.2.1, 1.2.1.25
   4-methyl-2-oxopentanoate + CoA + NAD+ <-> CO2 + Isovaleryl-CoA + NADH  (cytosol)

6. L-leucine:NAD+ oxidoreductase(deaminating) irreversible
   H2O + L-leucine + NAD+ -> 4-methyl-2-oxopentanoate + H+ + NADH + Ammonium  (cytosol)

7. ile-L[c]:nad[c]+ oxidoreductase(deaminating) irreversible
   H2O + L-isoleucine + NAD+ -> 3-methyl-2-oxopentanoate + H+ + NADH + Ammonium  (cytosol)

8. 2-Methylacetyl-CoA thiolase, EC 2.3.1.16, 2.3.1.9
   2-methylacetoacetyl-CoA(4-) + CoA -> Acetyl-CoA + Propanoyl-CoA  (cytosol)

Subsystem: Valine, leucine, and isoleucine metabolism